(5Z)-dodecenoate biosynthesis I in an organism or community that the file does not name
Subsystem of output (mishakula-group/BioEMMA_article), a genome-scale metabolic model of an organism or community that the file does not name. It holds 57 reactions and 10 genes.

1. Dodecanoyl-[acyl-carrier protein]:malonyl-CoA C-acyltransferase(decarboxylating, oxoacyl- and enoyl-reducing) (rxn05324_c0), EC 1.3.1.9
   H+ + NADH + (2E)-Dodecenoyl-[acp] → NAD + Dodecanoyl-ACP  (cytosol)
   Genes: GJPNBCKF_00184 or GJPNBCKF_00287 or GJPNBCKF_01535 or GJPNBCKF_02922

2. dodecanoyl-[acyl-carrier-protein]:malonyl-[acyl-carrier-protein] C-acyltransferase (decarboxylating) (rxn05345_c0), EC 2.3.1.41, 2.3.1.179
   H+ + Dodecanoyl-ACP + Malonyl-acyl-carrierprotein- → CO2 + 3-oxotetradecanoyl-acp + ACP  (cytosol)
   Genes: GJPNBCKF_00184 or GJPNBCKF_00287 or GJPNBCKF_01535 or GJPNBCKF_01049 or GJPNBCKF_01367 or GJPNBCKF_01371

3. (3R)-3-Hydroxytetradecanoyl-[acyl-carrier-protein]:NADP+ oxidoreductase (rxn05342_c0), EC 1.1.1.100
   NADP + HMA ⇌ H+ + NADPH + 3-oxotetradecanoyl-acp  (cytosol)
   Genes: GJPNBCKF_00184 or GJPNBCKF_00287 or GJPNBCKF_01535 or GJPNBCKF_01369

4. (3R)-3-Hydroxybutanoyl-[acyl-carrier-protein] hydro-lyase (rxn05329_c0), EC 4.2.1.59, 4.2.1.58, 4.2.1.60, 4.2.1.61
   (R)-3-Hydroxybutanoyl-[acyl-carrier protein] → H2O + But-2-enoyl-[acyl-carrier protein]  (cytosol)
   Genes: GJPNBCKF_00449 or GJPNBCKF_01675

5. Butyryl-[acyl-carrier protein]:malonyl-CoA C-acyltransferase(decarboxylating, oxoacyl- and enoyl-reducing) (rxn05322_c0), EC 1.3.1.9
   H+ + NADH + But-2-enoyl-[acyl-carrier protein] → NAD + Butyryl-ACP  (cytosol)
   Genes: GJPNBCKF_00184 or GJPNBCKF_00287 or GJPNBCKF_01535 or GJPNBCKF_02922

6. butyryl-[acyl-carrier protein]:malonyl-[acyl-carrier-protein] C-acyltransferase (decarboxylating) (rxn05346_c0), EC 2.3.1.41, 2.3.1.179
   H+ + Butyryl-ACP + Malonyl-acyl-carrierprotein- → CO2 + 3-Oxohexanoyl-[acp] + ACP  (cytosol)
   Genes: GJPNBCKF_00184 or GJPNBCKF_00287 or GJPNBCKF_01535 or GJPNBCKF_01049 or GJPNBCKF_01367 or GJPNBCKF_01371

7. (3R)-3-Hydroxyhexanoyl-[acyl-carrier-protein]:NADP+ oxidoreductase (rxn05337_c0), EC 1.1.1.100
   NADP + D-3-Hydroxyhexanoyl-[acp] ⇌ H+ + NADPH + 3-Oxohexanoyl-[acp]  (cytosol)
   Genes: GJPNBCKF_00184 or GJPNBCKF_00287 or GJPNBCKF_01535 or GJPNBCKF_01369

8. 3-hydroxyacyl-[acyl-carrier-protein] dehydratase (n-C4:0) (rxn07981_c0), EC 4.2.1.59, 4.2.1.58, 4.2.1.60, 4.2.1.61
   (R)-3-Hydroxyacyl-[acyl-carrier protein] ⇌ H2O + But-2-enoyl-[acyl-carrier protein]  (cytosol)
   Genes: GJPNBCKF_00449 or GJPNBCKF_01675

9. (3R)-3-Hydroxybutanoyl-[acyl-carrier-protein] hydro-lyase (rxn05330_c0), EC 4.2.1.59, 4.2.1.58, 4.2.1.60, 4.2.1.61
   D-3-Hydroxyhexanoyl-[acp] ⇌ H2O + (2E)-Hexenoyl-[acp]  (cytosol)
   Genes: GJPNBCKF_00184 or GJPNBCKF_00287 or GJPNBCKF_01535 or GJPNBCKF_00449 or GJPNBCKF_01675

10. Hexanoyl-[acyl-carrier protein]:malonyl-CoA C-acyltransferase(decarboxylating, oxoacyl- and enoyl-reducing) (rxn05326_c0), EC 1.3.1.9
   H+ + NADH + (2E)-Hexenoyl-[acp] → NAD + Hexanoyl-ACP  (cytosol)
   Genes: GJPNBCKF_00184 or GJPNBCKF_00287 or GJPNBCKF_01535 or GJPNBCKF_02922

11. hexanoyl-[acyl-carrier protein]:malonyl-[acyl-carrier-protein] C-acyltransferase (decarboxylating) (rxn05350_c0), EC 2.3.1.41, 2.3.1.179
   H+ + Hexanoyl-ACP + Malonyl-acyl-carrierprotein- → CO2 + 3-oxooctanoyl-acp + ACP  (cytosol)
   Genes: GJPNBCKF_00184 or GJPNBCKF_00287 or GJPNBCKF_01535 or GJPNBCKF_01049 or GJPNBCKF_01367 or GJPNBCKF_01371

12. (3R)-3-Hydroxyoctanoyl-[acyl-carrier-protein]:NADP+ oxidoreductase (rxn05341_c0), EC 1.1.1.100
   NADP + (R)-3-Hydroxyoctanoyl-[acyl-carrier protein] ⇌ H+ + NADPH + 3-oxooctanoyl-acp  (cytosol)
   Genes: GJPNBCKF_00184 or GJPNBCKF_00287 or GJPNBCKF_01535 or GJPNBCKF_01369

13. (3R)-3-Hydroxypalmitoyl-[acyl-carrier-protein] hydro-lyase (rxn05332_c0), EC 4.2.1.59, 4.2.1.58, 4.2.1.60, 4.2.1.61
   R-3-hydroxypalmitoyl-acyl-carrierprotein- ⇌ H2O + (2E)-Hexadecenoyl-[acp]  (cytosol)
   Genes: GJPNBCKF_00184 or GJPNBCKF_00287 or GJPNBCKF_01535 or GJPNBCKF_00449 or GJPNBCKF_01675

14. Hexadecanoyl-[acyl-carrier protein]:malonyl-CoA C-acyltransferase(decarboxylating, oxoacyl- and enoyl-reducing) (rxn05328_c0), EC 1.3.1.9
   H+ + NADH + (2E)-Hexadecenoyl-[acp] → NAD + hexadecanoyl-acp  (cytosol)
   Genes: GJPNBCKF_00184 or GJPNBCKF_00287 or GJPNBCKF_01535 or GJPNBCKF_02922

15. trans hexadecenoyl-[acp] reductase (rxn08392_c0), EC 1.3.1.9
   H+ + NADH + (2E)-Hexadecenoyl-[acp] → NAD + Palmitoyl-ACP  (cytosol)
   Genes: GJPNBCKF_02922

16. 3-oxoacyl-[acyl-carrier-protein] synthase (n-C18:0) (rxn08001_c0), EC 2.3.1.41
   H+ + Malonyl-acyl-carrierprotein- + Palmitoyl-ACP → CO2 + ACP + 3-Oxooctadecanoyl-[acyl-carrier protein]  (cytosol)
   Genes: GJPNBCKF_01049 or GJPNBCKF_01371

17. 3-oxoacyl-[acyl-carrier-protein] reductase (n-C18:0) (rxn07992_c0), EC 1.1.1.100
   H+ + NADPH + 3-Oxooctadecanoyl-[acyl-carrier protein] ⇌ NADP + R-3-Hydroxyoctadecanoyl-acyl-carrierprotein-  (cytosol)
   Genes: GJPNBCKF_01369

18. 3-hydroxyacyl-[acyl-carrier-protein] dehydratase (n-C18:0) (rxn07979_c0), EC 4.2.1.59, 4.2.1.58, 4.2.1.60, 4.2.1.61
   R-3-Hydroxyoctadecanoyl-acyl-carrierprotein- → H2O + trans-octadec-2-enoyl-[acyl-carrier protein]  (cytosol)
   Genes: GJPNBCKF_00449 or GJPNBCKF_01675

19. (3R)-3-Hydroxybutanoyl-[acyl-carrier-protein] hydro-lyase (rxn05334_c0), EC 4.2.1.59, 4.2.1.58, 4.2.1.60, 4.2.1.61
   (R)-3-Hydroxyoctanoyl-[acyl-carrier protein] → H2O + (2E)-Octenoyl-[acp]  (cytosol)
   Genes: GJPNBCKF_00184 or GJPNBCKF_00287 or GJPNBCKF_01535 or GJPNBCKF_00449 or GJPNBCKF_01675

20. Octanoyl-[acyl-carrier protein]:malonyl-CoA C-acyltransferase(decarboxylating, oxoacyl- and enoyl-reducing) (rxn05325_c0), EC 1.3.1.9
   H+ + NADH + (2E)-Octenoyl-[acp] → NAD + Octanoyl-ACP  (cytosol)
   Genes: GJPNBCKF_00184 or GJPNBCKF_00287 or GJPNBCKF_01535 or GJPNBCKF_02922

21. Octanoyl-[acyl-carrier protein]:malonyl-[acyl-carrier-protein] C-acyltransferase (decarboxylating) (rxn05343_c0), EC 2.3.1.41, 2.3.1.179
   H+ + Octanoyl-ACP + Malonyl-acyl-carrierprotein- → CO2 + 3-oxodecanoyl-acp + ACP  (cytosol)
   Genes: GJPNBCKF_00184 or GJPNBCKF_00287 or GJPNBCKF_01535 or GJPNBCKF_01049 or GJPNBCKF_01367 or GJPNBCKF_01371

22. (3R)-3-Hydroxydecanoyl-[acyl-carrier-protein]:NADP+ oxidoreductase (rxn05338_c0), EC 1.1.1.100
   H+ + NADPH + 3-oxodecanoyl-acp → NADP + (R)-3-Hydroxydecanoyl-[acyl-carrier protein]  (cytosol)
   Genes: GJPNBCKF_00184 or GJPNBCKF_00287 or GJPNBCKF_01535 or GJPNBCKF_01369

23. (3R)-3-Hydroxybutanoyl-[acyl-carrier-protein] hydro-lyase (rxn05333_c0), EC 4.2.1.59, 4.2.1.58, 4.2.1.60, 4.2.1.61
   (R)-3-Hydroxydecanoyl-[acyl-carrier protein] ⇌ H2O + (2E)-Decenoyl-[acp]  (cytosol)
   Genes: GJPNBCKF_00184 or GJPNBCKF_00287 or GJPNBCKF_01535 or GJPNBCKF_00449 or GJPNBCKF_01675

24. Decanoyl-[acyl-carrier protein]:malonyl-CoA C-acyltransferase(decarboxylating, oxoacyl- and enoyl-reducing) (rxn05327_c0), EC 1.3.1.9
   H+ + NADH + (2E)-Decenoyl-[acp] → NAD + Decanoyl-ACP  (cytosol)
   Genes: GJPNBCKF_00184 or GJPNBCKF_00287 or GJPNBCKF_01535 or GJPNBCKF_02922

25. Decanoyl-[acyl-carrier protein]:malonyl-[acyl-carrier-protein] C-acyltransferase (decarboxylating) (rxn05348_c0), EC 2.3.1.41, 2.3.1.179
   H+ + Decanoyl-ACP + Malonyl-acyl-carrierprotein- → CO2 + 3-oxododecanoyl-acp + ACP  (cytosol)
   Genes: GJPNBCKF_00184 or GJPNBCKF_00287 or GJPNBCKF_01535 or GJPNBCKF_01049 or GJPNBCKF_01367 or GJPNBCKF_01371

26. (3R)-3-Hydroxydodecanoyl-[acyl-carrier-protein]:NADP+ oxidoreductase (rxn05340_c0), EC 1.1.1.100
   NADP + D-3-Hydroxydodecanoyl-[acp] ⇌ H+ + NADPH + 3-oxododecanoyl-acp  (cytosol)
   Genes: GJPNBCKF_00184 or GJPNBCKF_00287 or GJPNBCKF_01535 or GJPNBCKF_01369

27. (3R)-3-Hydroxypalmitoyl-[acyl-carrier-protein] hydro-lyase (rxn05335_c0), EC 4.2.1.59, 4.2.1.58, 4.2.1.60, 4.2.1.61
   HMA ⇌ H2O + (2E)-Tetradecenoyl-[acp]  (cytosol)
   Genes: GJPNBCKF_00184 or GJPNBCKF_00287 or GJPNBCKF_01535 or GJPNBCKF_00449 or GJPNBCKF_01675

28. Tetradecanoyl-[acyl-carrier protein]:malonyl-CoA C-acyltransferase(decarboxylating, oxoacyl- and enoyl-reducing) (rxn05323_c0), EC 1.3.1.9
   H+ + NADH + (2E)-Tetradecenoyl-[acp] → NAD + Myristoyl-ACP  (cytosol)
   Genes: GJPNBCKF_00184 or GJPNBCKF_00287 or GJPNBCKF_01535 or GJPNBCKF_02922

29. Tetradecanoyl-[acyl-carrier protein]:malonyl-[acyl-carrier-protein] C-acyltransferase (decarboxylating) (rxn05344_c0), EC 2.3.1.41, 2.3.1.179
   H+ + Myristoyl-ACP + Malonyl-acyl-carrierprotein- → CO2 + 3-oxohexadecanoyl-acp + ACP  (cytosol)
   Genes: GJPNBCKF_00184 or GJPNBCKF_00287 or GJPNBCKF_01535 or GJPNBCKF_01049 or GJPNBCKF_01367 or GJPNBCKF_01371

30. (3R)-3-Hydroxypalmitoyl-[acyl-carrier-protein]:NADP+ oxidoreductase (rxn05336_c0), EC 1.1.1.100
   NADP + R-3-hydroxypalmitoyl-acyl-carrierprotein- ⇌ H+ + NADPH + 3-oxohexadecanoyl-acp  (cytosol)
   Genes: GJPNBCKF_00184 or GJPNBCKF_00287 or GJPNBCKF_01535 or GJPNBCKF_01369

31. (3R)-3-Hydroxybutanoyl-[acyl-carrier protein]:NADP+ oxidoreductase (rxn05339_c0), EC 1.1.1.100
   NADP + (R)-3-Hydroxybutanoyl-[acyl-carrier protein] ⇌ H+ + NADPH + Acetoacetyl-ACP  (cytosol)
   Genes: GJPNBCKF_00184 or GJPNBCKF_00287 or GJPNBCKF_01535 or GJPNBCKF_01369

32. acyl-[acyl-carrier-protein]:NAD+ oxidoreductase (rxn05994_c0), EC 1.3.1.9
   H+ + NADH + trans-2,3-Dehydroacyl-[acyl-carrier protein] → NAD + Acyl-[acyl-carrier protein]  (cytosol)
   Genes: GJPNBCKF_02922

33. (3R)-3-Hydroxypalmitoyl-[acyl-carrier protein] hydro-lyase (rxn06698_c0), EC 4.2.1.59, 4.2.1.58, 4.2.1.60, 4.2.1.61
   R-3-hydroxypalmitoyl-acyl-carrierprotein- ⇌ H2O + 2-Hexadecenoyl-[acyl-carrier protein]  (cytosol)
   Genes: GJPNBCKF_00449 or GJPNBCKF_01675

34. rxn07579 (rxn07579_c0), EC 1.3.1.9
   H+ + NADH + (2E)-Octadecenoyl-[acp] → NAD + Stearoyl-[acyl-carrier protein]  (cytosol)
   Genes: GJPNBCKF_02922

35. 3-oxoacyl-[acyl-carrier-protein] synthase (n-C12:1) (rxn07997_c0), EC 2.3.1.41
   H+ + Malonyl-acyl-carrierprotein- + cis-dec-3-enoyl-[acyl-carrier protein] → CO2 + ACP + 3-oxo-cis-dodec-5-enoyl-[acyl-carrier protein]  (cytosol)
   Genes: GJPNBCKF_01049 or GJPNBCKF_01371

36. 3-oxoacyl-[acyl-carrier-protein] reductase (n-C12:1) (rxn07987_c0), EC 1.1.1.100
   H+ + NADPH + 3-oxo-cis-dodec-5-enoyl-[acyl-carrier protein] ⇌ NADP + (R)-3-hydroxy-cis-dodec-5-enoyl-[acyl-carrier protein]  (cytosol)
   Genes: GJPNBCKF_01369

37. 3-hydroxyacyl-[acyl-carrier-protein] dehydratase (n-C12:1) (rxn07976_c0), EC 4.2.1.59, 4.2.1.58, 4.2.1.60, 4.2.1.61
   (R)-3-hydroxy-cis-dodec-5-enoyl-[acyl-carrier protein] → H2O + trans-3-cis-5-dodecenoyl-[acyl-carrier protein]  (cytosol)
   Genes: GJPNBCKF_00449 or GJPNBCKF_01675

38. enoyl-[acyl-carrier-protein] reductase (NADH) (n-C12:1) (rxn08386_c0), EC 1.3.1.9
   H+ + NADH + trans-3-cis-5-dodecenoyl-[acyl-carrier protein] ⇌ NAD + cis-dodec-5-enoyl-[acyl-carrier protein]  (cytosol)
   Genes: GJPNBCKF_02922

39. 3-oxoacyl-[acyl-carrier-protein] synthase (n-C14:1) (rxn07998_c0), EC 2.3.1.41
   H+ + Malonyl-acyl-carrierprotein- + cis-dodec-5-enoyl-[acyl-carrier protein] → CO2 + ACP + 3-oxo-cis-myristol-7-eoyl-[acyl-carrier protein]  (cytosol)
   Genes: GJPNBCKF_01049 or GJPNBCKF_01371

40. 3-oxoacyl-[acyl-carrier-protein] reductase (n-C14:1) (rxn07989_c0), EC 1.1.1.100
   H+ + NADPH + 3-oxo-cis-myristol-7-eoyl-[acyl-carrier protein] ⇌ NADP + (R)-3-hydroxy-cis-myristol-7-eoyl-[acyl-carrier protein]  (cytosol)
   Genes: GJPNBCKF_01369

41. 3-hydroxyacyl-[acyl-carrier-protein] dehydratase (n-C14:1) (rxn07977_c0), EC 4.2.1.59, 4.2.1.58, 4.2.1.60, 4.2.1.61
   (R)-3-hydroxy-cis-myristol-7-eoyl-[acyl-carrier protein] → H2O + trans-3-cis-7-myristoleoyl-[acyl-carrier protein]  (cytosol)
   Genes: GJPNBCKF_00449 or GJPNBCKF_01675

42. enoyl-[acyl-carrier-protein] reductase (NADH) (n-C14:1) (rxn08390_c0), EC 1.3.1.9
   H+ + NADH + trans-3-cis-7-myristoleoyl-[acyl-carrier protein] ⇌ NAD + Tetradecenoyl-ACP  (cytosol)
   Genes: GJPNBCKF_02922

43. 3-oxoacyl-[acyl-carrier-protein] synthase (n-C16:1) (rxn08000_c0), EC 2.3.1.41
   H+ + Malonyl-acyl-carrierprotein- + Tetradecenoyl-ACP → CO2 + ACP + 3-oxo-cis-palm-9-eoyl-[acyl-carrier protein]  (cytosol)
   Genes: GJPNBCKF_01049 or GJPNBCKF_01371

44. 3-oxoacyl-[acyl-carrier-protein] reductase (n-C16:1) (rxn07991_c0), EC 1.1.1.100
   H+ + NADPH + 3-oxo-cis-palm-9-eoyl-[acyl-carrier protein] ⇌ NADP + (R)-3-hydroxy-cis-palm-9-eoyl-[acyl-carrier protein]  (cytosol)
   Genes: GJPNBCKF_01369

45. 3-hydroxyacyl-[acyl-carrier-protein] dehydratase (n-C16:1) (rxn07978_c0), EC 4.2.1.59, 4.2.1.58, 4.2.1.60, 4.2.1.61
   (R)-3-hydroxy-cis-palm-9-eoyl-[acyl-carrier protein] → H2O + trans-3-cis-9-palmitoleoyl-[acyl-carrier protein]  (cytosol)
   Genes: GJPNBCKF_00449 or GJPNBCKF_01675

46. enoyl-[acyl-carrier-protein] reductase (NADH) (n-C16:1) (rxn08394_c0), EC 1.3.1.9
   H+ + NADH + trans-3-cis-9-palmitoleoyl-[acyl-carrier protein] ⇌ NAD + Hexadecenoyl-ACP  (cytosol)
   Genes: GJPNBCKF_02922

47. 3-oxoacyl-[acyl-carrier-protein] synthase (n-C18:1) (rxn08002_c0), EC 2.3.1.41
   H+ + Malonyl-acyl-carrierprotein- + Hexadecenoyl-ACP → CO2 + ACP + 3-oxo-cis-vacc-11-enoyl-[acyl-carrier protein]  (cytosol)
   Genes: GJPNBCKF_01049 or GJPNBCKF_01371

48. 3-oxoacyl-[acyl-carrier-protein] reductase (n-C18:1) (rxn07993_c0), EC 1.1.1.100
   H+ + NADPH + 3-oxo-cis-vacc-11-enoyl-[acyl-carrier protein] ⇌ NADP + (R)-3-hydroxy-cis-vacc-11-enoyl-[acyl-carrier protein]  (cytosol)
   Genes: GJPNBCKF_01369

49. 3-hydroxyacyl-[acyl-carrier-protein] dehydratase (n-C18:1) (rxn07980_c0), EC 4.2.1.59, 4.2.1.58, 4.2.1.60, 4.2.1.61
   (R)-3-hydroxy-cis-vacc-11-enoyl-[acyl-carrier protein] → H2O + trans-3-cis-11-vacceoyl-[acyl-carrier protein]  (cytosol)
   Genes: GJPNBCKF_00449 or GJPNBCKF_01675

50. enoyl-[acyl-carrier-protein] reductase (NADH) (n-C18:1) (rxn08398_c0), EC 1.3.1.9
   H+ + NADH + trans-3-cis-11-vacceoyl-[acyl-carrier protein] ⇌ NAD + Octadecenoyl-ACP  (cytosol)
   Genes: GJPNBCKF_02922

51. b-ketoacyl synthetase (Iso-C14:0) (rxn13667_c0), EC 2.3.1.41
   12 H+ + 8 NADPH + 4 Malonyl-acyl-carrierprotein- + Iso-C6:0 ACP → 4 H2O + 4 CO2 + 8 NADP + 4 ACP + Iso-C14:0 ACP  (cytosol)
   Genes: GJPNBCKF_01049 or GJPNBCKF_01371

52. b-ketoacyl synthetase (Iso-C15:0) (rxn13668_c0), EC 2.3.1.41
   12 H+ + 8 NADPH + 4 Malonyl-acyl-carrierprotein- + Iso-C7:0 ACP → 4 H2O + 4 CO2 + 8 NADP + 4 ACP + iso-C15:0 ACP  (cytosol)
   Genes: GJPNBCKF_01049 or GJPNBCKF_01371

53. b-ketoacyl synthetase (C15:0) (rxn13669_c0), EC 2.3.1.41
   15 H+ + 10 NADPH + 5 Malonyl-acyl-carrierprotein- + Fatty Acid (n-C5:0 ACP) → 5 H2O + 5 CO2 + 10 NADP + 5 ACP + pentadecanoyl-ACP (n-C15:0ACP)  (cytosol)
   Genes: GJPNBCKF_01049 or GJPNBCKF_01371

54. b-ketoacyl synthetase (Iso-C16:0) (rxn13671_c0), EC 2.3.1.41
   15 H+ + 10 NADPH + 5 Malonyl-acyl-carrierprotein- + Iso-C6:0 ACP → 5 H2O + 5 CO2 + 10 NADP + 5 ACP + Iso-C16:0 ACP  (cytosol)
   Genes: GJPNBCKF_01049 or GJPNBCKF_01371

55. b-ketoacyl synthetase (C17:0) (rxn13673_c0), EC 2.3.1.41
   18 H+ + 12 NADPH + 6 Malonyl-acyl-carrierprotein- + Fatty Acid (n-C5:0 ACP) → 6 H2O + 6 CO2 + 12 NADP + 6 ACP + heptadecanoyl-ACP (n-C17:0ACP)  (cytosol)
   Genes: GJPNBCKF_01049 or GJPNBCKF_01371

56. MALONYL-ACPDECARBOX-RXN (rxn27984_c0), EC 2.3.1.41
   H+ + Malonyl-acyl-carrierprotein- → CO2 + Acetyl-ACP  (cytosol)
   Genes: GJPNBCKF_01049 or GJPNBCKF_01371

57. Acyl-[acyl-carrier-protein]:malonyl-[acyl-carrier-protein] C-acyltransferase (decarboxylating) (rxn05347_c0), EC 2.3.1.41, 2.3.1.179
   H+ + Malonyl-acyl-carrierprotein- + Acetyl-ACP → CO2 + Acetoacetyl-ACP + ACP  (cytosol)
   Genes: GJPNBCKF_00184 or GJPNBCKF_00287 or GJPNBCKF_01535 or GJPNBCKF_01049 or GJPNBCKF_01367 or GJPNBCKF_01371

Genes: GJPNBCKF_00184, GJPNBCKF_00287, GJPNBCKF_01535, GJPNBCKF_02922, GJPNBCKF_00449, GJPNBCKF_01675, GJPNBCKF_01369, GJPNBCKF_01049, GJPNBCKF_01367, GJPNBCKF_01371